Metabolic pathways - Neobacillus thermocopriae (part 2 of 6)
KEGG pathway ntm01100
Organism: Neobacillus thermocopriae (Prokaryotes > Bacteria > Bacilli > Neobacillus)
Projected from a reference pathway through KEGG orthologs, so not all of it need apply to this organism.

Lysine biosynthesis, acetyl-DAP pathway, aspartate => lysine (module M00525, complete in this genome):
4. (2S,4S)-4-Hydroxy-2,3,4,5-tetrahydrodipicolinate <=> 2,3,4,5-Tetrahydrodipicolinate. 2,3,4,5-Tetrahydrodipicolinate + NAD+ + H2O <=> (2S,4S)-4-Hydroxy-2,3,4,5-tetrahydrodipicolinate + NADH + H+ (R04198, EC 1.17.1.8). Catalysed by 4-hydroxy-tetrahydrodipicolinate reductase: BTDUT50_10315. Alternatively: 2,3,4,5-Tetrahydrodipicolinate + NADP+ + H2O <=> (2S,4S)-4-Hydroxy-2,3,4,5-tetrahydrodipicolinate + NADPH + H+ (R04199, EC 1.17.1.8). Catalysed by 4-hydroxy-tetrahydrodipicolinate reductase: BTDUT50_10315.
5. 2,3,4,5-Tetrahydrodipicolinate <=> N-Acetyl-L-2-amino-6-oxopimelate. 2,3,4,5-Tetrahydrodipicolinate + Acetyl-CoA + H2O <=> N-Acetyl-L-2-amino-6-oxopimelate + CoA (R04364, EC 2.3.1.89). Catalysed by tetrahydrodipicolinate N-acetyltransferase: dapD (BTDUT50_06515).
6. N-Acetyl-L-2-amino-6-oxopimelate <=> N6-Acetyl-LL-2,6-diaminoheptanedioate. N6-Acetyl-LL-2,6-diaminoheptanedioate + 2-Oxoglutarate <=> N-Acetyl-L-2-amino-6-oxopimelate + L-Glutamate (R04467, EC 2.6.1.-). Catalysed by aminotransferase: BTDUT50_06370.
7. N6-Acetyl-LL-2,6-diaminoheptanedioate <=> LL-2,6-Diaminoheptanedioate. N6-Acetyl-LL-2,6-diaminoheptanedioate + H2O <=> Acetate + LL-2,6-Diaminoheptanedioate (R02733, EC 3.5.1.47). Catalysed by N-acetyldiaminopimelate deacetylase: BTDUT50_06520.
8. LL-2,6-Diaminoheptanedioate <=> meso-2,6-Diaminoheptanedioate (R02735, EC 5.1.1.7). Catalysed by diaminopimelate epimerase: BTDUT50_03880.
9. meso-2,6-Diaminoheptanedioate <=> L-Lysine. meso-2,6-Diaminoheptanedioate <=> L-Lysine + CO2 (R00451, EC 4.1.1.20). Catalysed by diaminopimelate decarboxylase: lysA (BTDUT50_10810).

Methionine biosynthesis, aspartate => homoserine => methionine (module M00017, complete in this genome):
1. L-Aspartate <=> 4-Phospho-L-aspartate. Reaction R00480 (BTDUT50_02800, BTDUT50_07640), as in step 1 of module M00525.
2. 4-Phospho-L-aspartate <=> L-Aspartate 4-semialdehyde. Reaction R02291 (asd), as in step 2 of module M00525.
3. L-Aspartate 4-semialdehyde <=> L-Homoserine. L-Homoserine + NAD+ <=> L-Aspartate 4-semialdehyde + NADH + H+ (R01773, EC 1.1.1.3). Catalysed by homoserine dehydrogenase: BTDUT50_03840. Alternatively: L-Homoserine + NADP+ <=> L-Aspartate 4-semialdehyde + NADPH + H+ (R01775, EC 1.1.1.3). Catalysed by homoserine dehydrogenase: BTDUT50_03840.
4. L-Homoserine <=> O-Succinyl-L-homoserine. Succinyl-CoA + L-Homoserine <=> CoA + O-Succinyl-L-homoserine (R01777, EC 2.3.1.46). Catalysed by homoserine O-succinyltransferase/O-acetyltransferase: BTDUT50_08720.
5. O-Succinyl-L-homoserine <=> L-Cystathionine. O-Succinyl-L-homoserine + L-Cysteine <=> L-Cystathionine + Succinate (R03260, EC 2.5.1.48). Catalysed by cystathionine gamma-synthase: BTDUT50_05275.
6. From the product of step 3: L-Homoserine <=> O-Phospho-L-homoserine. ATP + L-Homoserine <=> ADP + O-Phospho-L-homoserine (R01771, EC 2.7.1.39). Catalysed by homoserine kinase: BTDUT50_03850.
7. O-Phospho-L-homoserine <=> L-Cystathionine. Reaction R13363. No gene is listed for this step.
8. L-Cystathionine <=> L-Homocysteine. L-Cystathionine + H2O <=> L-Homocysteine + Ammonia + Pyruvate (R01286, EC 4.4.1.13). Catalysed by cysteine-S-conjugate beta-lyase: BTDUT50_05280.
9. L-Homocysteine <=> L-Methionine. 5-Methyltetrahydrofolate + L-Homocysteine <=> Tetrahydrofolate + L-Methionine (R00946, EC 2.1.1.13). Catalysed by 5-methyltetrahydrofolate--homocysteine methyltransferase: metH (BTDUT50_04820); methionine synthase / methylenetetrahydrofolate reductase (NADH): BTDUT50_04825. Alternatively: 5-Methyltetrahydropteroyltri-L-glutamate + L-Homocysteine <=> Tetrahydropteroyltri-L-glutamate + L-Methionine (R04405, EC 2.1.1.14). Catalysed by 5-methyltetrahydropteroyltriglutamate--homocysteine methyltransferase: metE (BTDUT50_00735).

Riboflavin biosynthesis, plants and bacteria, GTP => riboflavin/FMN/FAD (module M00125, complete in this genome):
1. GTP <=> 2,5-Diamino-6-(5-phospho-D-ribosylamino)pyrimidin-4(3H)-one. GTP + 4 H2O <=> Formate + 2,5-Diamino-6-(5-phospho-D-ribosylamino)pyrimidin-4(3H)-one + 2 Orthophosphate (R00425, EC 3.5.4.25). Catalysed by 3,4-dihydroxy 2-butanone 4-phosphate synthase / GTP cyclohydrolase II: BTDUT50_10785.
2. 2,5-Diamino-6-(5-phospho-D-ribosylamino)pyrimidin-4(3H)-one <=> 5-Amino-6-(5'-phosphoribosylamino)uracil. 2,5-Diamino-6-(5-phospho-D-ribosylamino)pyrimidin-4(3H)-one + H2O <=> 5-Amino-6-(5'-phosphoribosylamino)uracil + Ammonia (R03459, EC 3.5.4.26). Catalysed by diaminohydroxyphosphoribosylaminopyrimidine deaminase / 5-amino-6-(5-phosphoribosylamino)uracil reductase: ribD (BTDUT50_10795).
3. 5-Amino-6-(5'-phosphoribosylamino)uracil <=> 5-Amino-6-(5'-phospho-D-ribitylamino)uracil. 5-Amino-6-(5'-phospho-D-ribitylamino)uracil + NADP+ <=> 5-Amino-6-(5'-phosphoribosylamino)uracil + NADPH + H+ (R03458, EC 1.1.1.193). Catalysed by diaminohydroxyphosphoribosylaminopyrimidine deaminase / 5-amino-6-(5-phosphoribosylamino)uracil reductase: ribD.
4. 5-Amino-6-(5'-phospho-D-ribitylamino)uracil <=> 5-Amino-6-(1-D-ribitylamino)uracil. 5-Amino-6-(5'-phospho-D-ribitylamino)uracil + H2O <=> 5-Amino-6-(1-D-ribitylamino)uracil + Orthophosphate (R07280, EC 3.1.3.104). Catalysed by 5-amino-6-(5-phospho-D-ribitylamino)uracil phosphatase: BTDUT50_04865.
5. New starting compound: D-Ribulose 5-phosphate <=> L-3,4-Dihydroxybutan-2-one 4-phosphate. D-Ribulose 5-phosphate <=> L-3,4-Dihydroxybutan-2-one 4-phosphate + Formate (R07281, EC 4.1.99.12). Catalysed by 3,4-dihydroxy 2-butanone 4-phosphate synthase / GTP cyclohydrolase II: BTDUT50_10785.
6. 5-Amino-6-(1-D-ribitylamino)uracil + L-3,4-Dihydroxybutan-2-one 4-phosphate <=> 6,7-Dimethyl-8-(D-ribityl)lumazine. 5-Amino-6-(1-D-ribitylamino)uracil + L-3,4-Dihydroxybutan-2-one 4-phosphate <=> 6,7-Dimethyl-8-(D-ribityl)lumazine + 2 H2O + Orthophosphate (R04457, EC 2.5.1.78). Catalysed by 6,7-dimethyl-8-ribityllumazine synthase: BTDUT50_10780.
7. 6,7-Dimethyl-8-(D-ribityl)lumazine <=> Riboflavin. 2 6,7-Dimethyl-8-(D-ribityl)lumazine <=> Riboflavin + 5-Amino-6-(1-D-ribitylamino)uracil (R00066, EC 2.5.1.9). Catalysed by riboflavin synthase: BTDUT50_10790.
8. Riboflavin <=> FMN. ATP + Riboflavin <=> ADP + FMN (R00549, EC 2.7.1.26). Catalysed by riboflavin kinase / FMN adenylyltransferase: BTDUT50_07595.
9. FMN <=> FAD. ATP + FMN <=> Diphosphate + FAD (R00161, EC 2.7.7.2). Catalysed by riboflavin kinase / FMN adenylyltransferase: BTDUT50_07595.

Gluconeogenesis, oxaloacetate => fructose-6P (module M00003, complete in this genome):
1. Oxaloacetate <=> Phosphoenolpyruvate. ATP + Oxaloacetate <=> ADP + Phosphoenolpyruvate + CO2 (R00341, EC 4.1.1.49). Catalysed by phosphoenolpyruvate carboxykinase (ATP): pckA (BTDUT50_13630).
2. Phosphoenolpyruvate <=> 2-Phospho-D-glycerate. Reaction R00658 (BTDUT50_03590), as in step 9 of module M00001.
3. 2-Phospho-D-glycerate <=> 3-Phospho-D-glycerate. Reaction R01518 (BTDUT50_05310, BTDUT50_03585), as in step 8 of module M00001.
4. 3-Phospho-D-glycerate <=> 3-Phospho-D-glyceroyl phosphate. Reaction R01512 (pgk), as in step 7 of module M00001.
5. 3-Phospho-D-glyceroyl phosphate <=> D-Glyceraldehyde 3-phosphate. Reaction R01061 (gap, BTDUT50_13085), as in step 6 of module M00001. Alternatively: Reaction R01063 (BTDUT50_13085), as in step 6 of module M00001.
6. D-Glyceraldehyde 3-phosphate <=> Glycerone phosphate. Reaction R01015 (BTDUT50_03580), as in step 5 of module M00001.
7. Glycerone phosphate + D-Glyceraldehyde 3-phosphate <=> D-Fructose 1,6-bisphosphate. Reaction R01068 (fba), as in step 4 of module M00001.
8. D-Fructose 1,6-bisphosphate <=> D-Fructose 6-phosphate. D-Fructose 1,6-bisphosphate + H2O <=> D-Fructose 6-phosphate + Orthophosphate (R00762, EC 3.1.3.11). Catalysed by fructose-1,6-bisphosphatase II: glpX (BTDUT50_02355).

Heme biosynthesis, bacteria, glutamyl-tRNA => coproporphyrin III => heme (module M00926, complete in this genome):
1. L-Glutamyl-tRNA(Glu) <=> (S)-4-Amino-5-oxopentanoate. L-Glutamyl-tRNA(Glu) + NADPH + H+ <=> (S)-4-Amino-5-oxopentanoate + tRNA(Glu) + NADP+ (R04109, EC 1.2.1.70). Catalysed by glutamyl-tRNA reductase: BTDUT50_12660.
2. (S)-4-Amino-5-oxopentanoate <=> 5-Aminolevulinate. 5-Aminolevulinate <=> (S)-4-Amino-5-oxopentanoate (R02272, EC 5.4.3.8). Catalysed by glutamate-1-semialdehyde 2,1-aminomutase: hemL (BTDUT50_12635), BTDUT50_13985.
3. 5-Aminolevulinate <=> Porphobilinogen. 2 5-Aminolevulinate <=> Porphobilinogen + 2 H2O (R00036, EC 4.2.1.24). Catalysed by porphobilinogen synthase: BTDUT50_12640.
4. Porphobilinogen <=> Hydroxymethylbilane. 4 Porphobilinogen + H2O <=> Hydroxymethylbilane + 4 Ammonia (R00084, EC 2.5.1.61). Catalysed by hydroxymethylbilane synthase: BTDUT50_12650.
5. Hydroxymethylbilane <=> Uroporphyrinogen III. Hydroxymethylbilane <=> Uroporphyrinogen III + H2O (R03165, EC 4.2.1.75). Catalysed by uroporphyrinogen-III synthase: BTDUT50_08660, BTDUT50_12645; uroporphyrinogen III methyltransferase / synthase: cobA (BTDUT50_14595).
6. Uroporphyrinogen III <=> Coproporphyrinogen III. Uroporphyrinogen III <=> Coproporphyrinogen III + 4 CO2 (R03197, EC 4.1.1.37). Catalysed by uroporphyrinogen decarboxylase: BTDUT50_04495.
7. Coproporphyrinogen III <=> Coproporphyrin III. Coproporphyrinogen III + 3 Oxygen <=> Coproporphyrin III + 3 Hydrogen peroxide (R04178, EC 1.3.3.15). Catalysed by protoporphyrinogen/coproporphyrinogen III oxidase: BTDUT50_04505.
8. Coproporphyrin III <=> Fe-coproporphyrin III. Fe-coproporphyrin III + 2 H+ <=> Coproporphyrin III + Fe2+ (R11329, EC 4.99.1.9). Catalysed by protoporphyrin/coproporphyrin ferrochelatase: hemH (BTDUT50_04500).
9. Fe-coproporphyrin III <=> Heme. Fe-coproporphyrin III + 2 Hydrogen peroxide <=> Heme + 2 CO2 + 4 H2O (R11522, EC 1.3.98.5). Catalysed by hydrogen peroxide-dependent heme synthase: BTDUT50_02195.

Deoxyribonucleotide biosynthesis, ADP/GDP/CDP/UDP => dATP/dGTP/dCTP/dUTP (module M00053, complete in this genome):
1. ADP <=> dADP. dADP + Thioredoxin disulfide + H2O <=> Thioredoxin + ADP (R02017, EC 1.17.4.1). Catalysed by ribonucleoside-diphosphate reductase alpha chain: BTDUT50_11435, BTDUT50_11455, BTDUT50_13710; ribonucleoside-diphosphate reductase beta chain: BTDUT50_13720.
2. dADP <=> dATP. ATP + dADP <=> ADP + dATP (R01137, EC 2.7.4.6). Catalysed by nucleoside-diphosphate kinase: BTDUT50_10435.
3. New starting compound: GDP <=> dGDP. dGDP + Thioredoxin disulfide + H2O <=> GDP + Thioredoxin (R02019, EC 1.17.4.1). Catalysed by ribonucleoside-diphosphate reductase alpha chain: BTDUT50_11435, BTDUT50_11455, BTDUT50_13710; ribonucleoside-diphosphate reductase beta chain: BTDUT50_13720.
4. dGDP <=> dGTP. ATP + dGDP <=> ADP + dGTP (R01857, EC 2.7.4.6). Catalysed by nucleoside-diphosphate kinase: BTDUT50_10435.
5. New starting compound: CDP <=> dCDP. dCDP + Thioredoxin disulfide + H2O <=> Thioredoxin + CDP (R02024, EC 1.17.4.1). Catalysed by ribonucleoside-diphosphate reductase alpha chain: BTDUT50_11435, BTDUT50_11455, BTDUT50_13710; ribonucleoside-diphosphate reductase beta chain: BTDUT50_13720.
6. dCDP <=> dCTP. ATP + dCDP <=> ADP + dCTP (R02326, EC 2.7.4.6). Catalysed by nucleoside-diphosphate kinase: BTDUT50_10435.
7. New starting compound: UDP <=> dUDP. dUDP + Thioredoxin disulfide + H2O <=> Thioredoxin + UDP (R02018, EC 1.17.4.1). Catalysed by ribonucleoside-diphosphate reductase alpha chain: BTDUT50_11435, BTDUT50_11455, BTDUT50_13710; ribonucleoside-diphosphate reductase beta chain: BTDUT50_13720.
8. dUDP <=> dUTP. ATP + dUDP <=> ADP + dUTP (R02331, EC 2.7.4.6). Catalysed by nucleoside-diphosphate kinase: BTDUT50_10435.

Siroheme biosynthesis, glutamyl-tRNA => siroheme (module M00846, complete in this genome):
1. L-Glutamyl-tRNA(Glu) <=> (S)-4-Amino-5-oxopentanoate. Reaction R04109 (BTDUT50_12660), as in step 1 of module M00926.
2. (S)-4-Amino-5-oxopentanoate <=> 5-Aminolevulinate. Reaction R02272 (hemL, BTDUT50_13985), as in step 2 of module M00926.
3. 5-Aminolevulinate <=> Porphobilinogen. Reaction R00036 (BTDUT50_12640), as in step 3 of module M00926.
4. Porphobilinogen <=> Hydroxymethylbilane. Reaction R00084 (BTDUT50_12650), as in step 4 of module M00926.
5. Hydroxymethylbilane <=> Uroporphyrinogen III. Reaction R03165 (BTDUT50_08660, BTDUT50_12645, cobA), as in step 5 of module M00926.
6. Uroporphyrinogen III <=> Precorrin 2. 2 S-Adenosyl-L-methionine + Uroporphyrinogen III <=> 2 S-Adenosyl-L-homocysteine + Precorrin 2 (R03194, EC 2.1.1.107). Catalysed by uroporphyrin-III C-methyltransferase: cobA (BTDUT50_04800), cobA (BTDUT50_15000); uroporphyrinogen III methyltransferase / synthase: cobA.
7. Precorrin 2 <=> Sirohydrochlorin. Precorrin 2 + NAD+ <=> Sirohydrochlorin + NADH + H+ (R03947, EC 1.3.1.76). Catalysed by precorrin-2 dehydrogenase: BTDUT50_15010.
8. Sirohydrochlorin <=> Siroheme. Siroheme + 2 H+ <=> Fe2+ + Sirohydrochlorin (R02864, EC 4.99.1.4). Catalysed by sirohydrochlorin ferrochelatase: BTDUT50_15005.

PreQ1 biosynthesis, GTP => 7-Aminomethyl-7-deazaguanine (module M00988, complete in this genome):
1. GTP <=> Formamidopyrimidine nucleoside triphosphate. Reaction R00428 (folE), as in step 1 of module M00126.
2. Formamidopyrimidine nucleoside triphosphate <=> 2,5-Diaminopyrimidine nucleoside triphosphate. Reaction R05046 (folE), as in step 2 of module M00126.
3. 2,5-Diaminopyrimidine nucleoside triphosphate <=> 2,5-Diamino-6-(5'-triphosphoryl-3',4'-trihydroxy-2'-oxopentyl)-amino-4-oxopyrimidine. Reaction R05048 (folE), as in step 3 of module M00126.
4. 2,5-Diamino-6-(5'-triphosphoryl-3',4'-trihydroxy-2'-oxopentyl)-amino-4-oxopyrimidine <=> 7,8-Dihydroneopterin 3'-triphosphate. Reaction R04639 (folE), as in step 4 of module M00126.
5. 7,8-Dihydroneopterin 3'-triphosphate <=> 6-Carboxy-5,6,7,8-tetrahydropterin. 7,8-Dihydroneopterin 3'-triphosphate + H2O <=> 6-Carboxy-5,6,7,8-tetrahydropterin + Acetaldehyde + Triphosphate (R09959, EC 4.1.2.50). Catalysed by 6-pyruvoyltetrahydropterin/6-carboxytetrahydropterin synthase: queD (BTDUT50_06195).
6. 6-Carboxy-5,6,7,8-tetrahydropterin <=> 7-Carboxy-7-carbaguanine. 6-Carboxy-5,6,7,8-tetrahydropterin <=> 7-Carboxy-7-carbaguanine + Ammonia (R10002, EC 4.3.99.3). Catalysed by 7-carboxy-7-deazaguanine synthase: queE (BTDUT50_06200).
7. 7-Carboxy-7-carbaguanine <=> 7-Cyano-7-carbaguanine. 2 ATP + Ammonia + 7-Carboxy-7-carbaguanine <=> 2 AMP + 2 Diphosphate + 7-Cyano-7-carbaguanine (R09978, EC 6.3.4.20). Catalysed by 7-cyano-7-deazaguanine synthase: queC (BTDUT50_06190).
8. 7-Cyano-7-carbaguanine <=> 7-Aminomethyl-7-carbaguanine. 7-Aminomethyl-7-carbaguanine + 2 NADP+ <=> 7-Cyano-7-carbaguanine + 2 NADPH + 2 H+ (R07605, EC 1.7.1.13). Catalysed by 7-cyano-7-deazaguanine reductase: BTDUT50_06205.

Shikimate pathway, phosphoenolpyruvate + erythrose-4P => chorismate (module M00022, complete in this genome):
1. Phosphoenolpyruvate + D-Erythrose 4-phosphate <=> 2-Dehydro-3-deoxy-D-arabino-heptonate 7-phosphate. Phosphoenolpyruvate + D-Erythrose 4-phosphate + H2O <=> 2-Dehydro-3-deoxy-D-arabino-heptonate 7-phosphate + Orthophosphate (R01826, EC 2.5.1.54). Catalysed by 3-deoxy-7-phosphoheptulonate synthase / chorismate mutase: BTDUT50_13405.
2. 2-Dehydro-3-deoxy-D-arabino-heptonate 7-phosphate <=> 3-Dehydroquinate. 2-Dehydro-3-deoxy-D-arabino-heptonate 7-phosphate <=> 3-Dehydroquinate + Orthophosphate (R03083, EC 4.2.3.4). Catalysed by 3-dehydroquinate synthase: BTDUT50_10420.
3. 3-Dehydroquinate <=> 3-Dehydroshikimate. 3-Dehydroquinate <=> 3-Dehydroshikimate + H2O (R03084, EC 4.2.1.10). Catalysed by 3-dehydroquinate dehydratase II: aroQ (BTDUT50_11405).
4. 3-Dehydroshikimate <=> Shikimate. Shikimate + NADP+ <=> 3-Dehydroshikimate + NADPH + H+ (R02413, EC 1.1.1.25). Catalysed by shikimate dehydrogenase: BTDUT50_12015.
5. Shikimate <=> Shikimate 3-phosphate. ATP + Shikimate <=> ADP + Shikimate 3-phosphate (R02412, EC 2.7.1.71). Catalysed by shikimate kinase: BTDUT50_11510.
6. Shikimate 3-phosphate <=> 5-O-(1-Carboxyvinyl)-3-phosphoshikimate. Phosphoenolpyruvate + Shikimate 3-phosphate <=> Orthophosphate + 5-O-(1-Carboxyvinyl)-3-phosphoshikimate (R03460, EC 2.5.1.19). Catalysed by 3-phosphoshikimate 1-carboxyvinyltransferase: aroA (BTDUT50_10370).
7. 5-O-(1-Carboxyvinyl)-3-phosphoshikimate <=> Chorismate. 5-O-(1-Carboxyvinyl)-3-phosphoshikimate <=> Chorismate + Orthophosphate (R01714, EC 4.2.3.5). Catalysed by chorismate synthase: BTDUT50_10425.

UDP-MurNAc biosynthesis, Fru-6P => UDP-MurNAc (module M00995, complete in this genome):
1. D-Fructose 6-phosphate <=> D-Glucosamine 6-phosphate. L-Glutamine + D-Fructose 6-phosphate <=> L-Glutamate + D-Glucosamine 6-phosphate (R00768, EC 2.6.1.16). Catalysed by glutamine---fructose-6-phosphate transaminase (isomerizing): glmS (BTDUT50_00785).
2. D-Glucosamine 6-phosphate <=> alpha-D-Glucosamine 1-phosphate. alpha-D-Glucosamine 1-phosphate <=> D-Glucosamine 6-phosphate (R02060, EC 5.4.2.10). Catalysed by phosphoglucosamine mutase: BTDUT50_00790.
3. alpha-D-Glucosamine 1-phosphate <=> N-Acetyl-alpha-D-glucosamine 1-phosphate. Acetyl-CoA + alpha-D-Glucosamine 1-phosphate <=> CoA + N-Acetyl-alpha-D-glucosamine 1-phosphate (R05332, EC 2.3.1.157). Catalysed by bifunctional UDP-N-acetylglucosamine pyrophosphorylase / glucosamine-1-phosphate N-acetyltransferase: glmU (BTDUT50_01475).
4. N-Acetyl-alpha-D-glucosamine 1-phosphate <=> UDP-N-acetyl-alpha-D-glucosamine. UTP + N-Acetyl-alpha-D-glucosamine 1-phosphate <=> Diphosphate + UDP-N-acetyl-alpha-D-glucosamine (R00416, EC 2.7.7.23). Catalysed by bifunctional UDP-N-acetylglucosamine pyrophosphorylase / glucosamine-1-phosphate N-acetyltransferase: glmU.
5. UDP-N-acetyl-alpha-D-glucosamine <=> UDP-N-acetyl-3-(1-carboxyvinyl)-D-glucosamine. Phosphoenolpyruvate + UDP-N-acetyl-alpha-D-glucosamine <=> UDP-N-acetyl-3-(1-carboxyvinyl)-D-glucosamine + Orthophosphate (R00660, EC 2.5.1.7). Catalysed by UDP-N-acetylglucosamine 1-carboxyvinyltransferase: BTDUT50_02350, murA (BTDUT50_02580).
6. UDP-N-acetyl-3-(1-carboxyvinyl)-D-glucosamine <=> UDP-N-acetylmuramate. UDP-N-acetylmuramate + NAD+ <=> UDP-N-acetyl-3-(1-carboxyvinyl)-D-glucosamine + NADH + H+ (R03191, EC 1.3.1.98). Catalysed by UDP-N-acetylmuramate dehydrogenase: BTDUT50_06900. Alternatively: UDP-N-acetylmuramate + NADP+ <=> UDP-N-acetyl-3-(1-carboxyvinyl)-D-glucosamine + NADPH + H+ (R03192, EC 1.3.1.98). Catalysed by UDP-N-acetylmuramate dehydrogenase: BTDUT50_06900.

Glyoxylate cycle (module M00012, complete in this genome):
1. Acetyl-CoA + Oxaloacetate <=> Citrate. Reaction R00351 (BTDUT50_13135), as in step 1 of module M00009.
2. Citrate <=> cis-Aconitate. Reaction R01325 (acnA), as in step 2 of module M00009.
3. cis-Aconitate <=> Isocitrate. Reaction R01900 (acnA), as in step 2 of module M00009.
4. Isocitrate <=> Glyoxylate. Isocitrate <=> Succinate + Glyoxylate (R00479, EC 4.1.3.1). Catalysed by isocitrate/methylisocitrate lyase: BTDUT50_04615.
5. Acetyl-CoA + Glyoxylate <=> (S)-Malate. (S)-Malate + CoA <=> Acetyl-CoA + H2O + Glyoxylate (R00472, EC 2.3.3.9). Catalysed by malate synthase: BTDUT50_08190.
6. (S)-Malate <=> Oxaloacetate. Reaction R00342 (mdh), as in step 10 of module M00009.

Cysteine biosynthesis, methionine => cysteine (module M00609, complete in this genome):
1. L-Methionine <=> S-Adenosyl-L-methionine. Orthophosphate + Diphosphate + S-Adenosyl-L-methionine <=> ATP + L-Methionine + H2O (R00177, EC 2.5.1.6). Catalysed by S-adenosylmethionine synthetase: BTDUT50_13625.
2. S-Adenosyl-L-methionine <=> S-Adenosyl-L-homocysteine (R10404, EC 2.1.1.-). Catalysed by putative AdoMet-dependent methyltransferase: BTDUT50_12150.
3. S-Adenosyl-L-homocysteine <=> S-Ribosyl-L-homocysteine. S-Adenosyl-L-homocysteine + H2O <=> S-Ribosyl-L-homocysteine + Adenine (R00194, EC 3.2.2.9). Catalysed by adenosylhomocysteine nucleosidase: BTDUT50_12145.
4. S-Ribosyl-L-homocysteine <=> L-Homocysteine. S-Ribosyl-L-homocysteine <=> (S)-4,5-Dihydroxypentane-2,3-dione + L-Homocysteine (R01291, EC 4.4.1.21). Catalysed by S-ribosylhomocysteine lyase: BTDUT50_13680.
5. L-Homocysteine <=> L-Cystathionine. O-Acetyl-L-serine + L-Homocysteine <=> L-Cystathionine + Acetate (R10305, EC 2.5.1.134). Catalysed by cystathionine beta-synthase (O-acetyl-L-serine): BTDUT50_12140.
6. L-Cystathionine <=> L-Cysteine. L-Cystathionine + H2O <=> L-Cysteine + Ammonia + 2-Oxobutanoate (R01001, EC 4.4.1.1). Catalysed by cystathionine gamma-lyase / homocysteine desulfhydrase: BTDUT50_12135.

Ornithine biosynthesis, glutamate => ornithine (module M00028, complete in this genome):
1. L-Glutamate <=> N-Acetyl-L-glutamate. Acetyl-CoA + L-Glutamate <=> CoA + N-Acetyl-L-glutamate (R00259, EC 2.3.1.1). Catalysed by glutamate N-acetyltransferase / amino-acid N-acetyltransferase: BTDUT50_04890.
2. N-Acetyl-L-glutamate <=> N-Acetyl-L-glutamate 5-phosphate. ATP + N-Acetyl-L-glutamate <=> ADP + N-Acetyl-L-glutamate 5-phosphate (R02649, EC 2.7.2.8). Catalysed by acetylglutamate kinase: argB (BTDUT50_04895).
3. N-Acetyl-L-glutamate 5-phosphate <=> N-Acetyl-L-glutamate 5-semialdehyde. N-Acetyl-L-glutamate 5-semialdehyde + Orthophosphate + NADP+ <=> N-Acetyl-L-glutamate 5-phosphate + NADPH + H+ (R03443, EC 1.2.1.38). Catalysed by N-acetyl-gamma-glutamyl-phosphate reductase: BTDUT50_04885.
4. N-Acetyl-L-glutamate 5-semialdehyde <=> N-Acetylornithine. N-Acetylornithine + 2-Oxoglutarate <=> N-Acetyl-L-glutamate 5-semialdehyde + L-Glutamate (R02283, EC 2.6.1.11). Catalysed by acetylornithine/N-succinyldiaminopimelate aminotransferase: BTDUT50_04900.
5. N-Acetylornithine <=> L-Ornithine. N-Acetylornithine + L-Glutamate <=> L-Ornithine + N-Acetyl-L-glutamate (R02282, EC 2.3.1.35). Catalysed by glutamate N-acetyltransferase / amino-acid N-acetyltransferase: BTDUT50_04890.

Guanine ribonucleotide biosynthesis, IMP => GDP,GTP (module M00050, complete in this genome):
1. IMP <=> Xanthosine 5'-phosphate. IMP + NAD+ + H2O <=> Xanthosine 5'-phosphate + NADH + H+ (R01130, EC 1.1.1.205). Catalysed by IMP dehydrogenase: BTDUT50_01680.
2. Xanthosine 5'-phosphate <=> GMP. ATP + Xanthosine 5'-phosphate + Ammonia <=> AMP + Diphosphate + GMP (R01230, EC 6.3.5.2). Catalysed by GMP synthase (glutamine-hydrolysing): BTDUT50_00430. Alternatively: ATP + Xanthosine 5'-phosphate + L-Glutamine + H2O <=> AMP + Diphosphate + GMP + L-Glutamate (R01231, EC 6.3.5.2). Catalysed by GMP synthase (glutamine-hydrolysing): BTDUT50_00430.
3. GMP <=> GDP. ATP + GMP <=> ADP + GDP (R00332, EC 2.7.4.8). Catalysed by guanylate kinase: BTDUT50_07075.
4. GDP <=> GTP. ATP + GDP <=> ADP + GTP (R00330, EC 2.7.4.6). Catalysed by nucleoside-diphosphate kinase: BTDUT50_10435.

Pyrimidine ribonucleotide biosynthesis, UMP => UDP/UTP,CDP/CTP (module M00052, complete in this genome):
1. UMP <=> UDP. ATP + UMP <=> ADP + UDP (R00158, EC 2.7.4.22). Catalysed by uridylate kinase: BTDUT50_07515.
2. UDP <=> UTP. ATP + UDP <=> ADP + UTP (R00156, EC 2.7.4.6). Catalysed by nucleoside-diphosphate kinase: BTDUT50_10435.
3. UTP <=> CTP. ATP + UTP + Ammonia <=> ADP + Orthophosphate + CTP (R00571, EC 6.3.4.2). Catalysed by CTP synthase: BTDUT50_02325. Alternatively: ATP + UTP + L-Glutamine + H2O <=> ADP + Orthophosphate + CTP + L-Glutamate (R00573, EC 6.3.4.2). Catalysed by CTP synthase: BTDUT50_02325.
4. CTP <=> CDP. ATP + CDP <=> ADP + CTP (R00570, EC 2.7.4.6). Catalysed by nucleoside-diphosphate kinase: BTDUT50_10435.

NAD biosynthesis, aspartate => quinolinate => NAD (module M00115, complete in this genome):
1. L-Aspartate <=> Iminoaspartate. L-Aspartate + Oxygen <=> Iminoaspartate + Hydrogen peroxide (R00481, EC 1.4.3.16). Catalysed by L-aspartate oxidase: BTDUT50_12420.
2. Iminoaspartate <=> Quinolinate. Quinolinate + 2 H2O + Orthophosphate <=> Iminoaspartate + Glycerone phosphate (R04292, EC 2.5.1.72). Catalysed by quinolinate synthase: BTDUT50_12410.
3. Quinolinate <=> Nicotinate D-ribonucleotide. Nicotinate D-ribonucleotide + Diphosphate + CO2 <=> Quinolinate + 5-Phospho-alpha-D-ribose 1-diphosphate (R03348, EC 2.4.2.19). Catalysed by nicotinate-nucleotide pyrophosphorylase (carboxylating): BTDUT50_12415.
4. Nicotinate D-ribonucleotide <=> Deamino-NAD+. ATP + Nicotinate D-ribonucleotide <=> Diphosphate + Deamino-NAD+ (R03005, EC 2.7.7.18). Catalysed by nicotinate-nucleotide adenylyltransferase: BTDUT50_12005.
5. Deamino-NAD+ <=> NAD+. ATP + Deamino-NAD+ + Ammonia <=> AMP + Diphosphate + NAD+ (R00189, EC 6.3.1.5). Catalysed by NAD+ synthase: nadE (BTDUT50_12400).

Pantothenate biosynthesis, valine/L-aspartate => pantothenate (module M00119, complete in this genome):
1. L-Valine <=> 3-Methyl-2-oxobutanoic acid. Reaction R01214 (BTDUT50_12735), as in step 5 of module M00019.
2. 3-Methyl-2-oxobutanoic acid <=> 2-Dehydropantoate. 5,10-Methylenetetrahydrofolate + 3-Methyl-2-oxobutanoic acid + H2O <=> Tetrahydrofolate + 2-Dehydropantoate (R01226, EC 2.1.2.11). Catalysed by 3-methyl-2-oxobutanoate hydroxymethyltransferase: panB (BTDUT50_10285).
3. 2-Dehydropantoate <=> (R)-Pantoate. (R)-Pantoate + NADP+ <=> 2-Dehydropantoate + NADPH + H+ (R02472, EC 1.1.1.169). Catalysed by 2-dehydropantoate 2-reductase: BTDUT50_06840, BTDUT50_14720.
4. New starting compound: L-Aspartate <=> beta-Alanine. L-Aspartate <=> beta-Alanine + CO2 (R00489, EC 4.1.1.11). Catalysed by aspartate 1-decarboxylase: panD (BTDUT50_10275).
5. (R)-Pantoate + beta-Alanine <=> Pantothenate. ATP + (R)-Pantoate + beta-Alanine <=> AMP + Diphosphate + Pantothenate (R02473, EC 6.3.2.1). Catalysed by pantoate--beta-alanine ligase: BTDUT50_10280.

Pentose phosphate pathway, non-oxidative phase, fructose-6P => ribose-5P (module M00007, complete in this genome):
1. D-Fructose 6-phosphate + D-Glyceraldehyde 3-phosphate <=> D-Erythrose 4-phosphate + D-Xylulose 5-phosphate (R01067, EC 2.2.1.1). Catalysed by transketolase: tkt (BTDUT50_08510).
2. D-Erythrose 4-phosphate + D-Fructose 6-phosphate <=> Sedoheptulose 7-phosphate + D-Glyceraldehyde 3-phosphate. Sedoheptulose 7-phosphate + D-Glyceraldehyde 3-phosphate <=> D-Erythrose 4-phosphate + D-Fructose 6-phosphate (R08575, EC 2.2.1.2). Catalysed by transaldolase: fsa (BTDUT50_02345).
3. Sedoheptulose 7-phosphate + D-Glyceraldehyde 3-phosphate <=> D-Ribose 5-phosphate + D-Xylulose 5-phosphate (R01641, EC 2.2.1.1). Catalysed by transketolase: tkt.
4. D-Xylulose 5-phosphate <=> D-Ribulose 5-phosphate. D-Ribulose 5-phosphate <=> D-Xylulose 5-phosphate (R01529, EC 5.1.3.1). Catalysed by ribulose-phosphate 3-epimerase: BTDUT50_07130.
5. D-Ribulose 5-phosphate <=> D-Ribose 5-phosphate. D-Ribose 5-phosphate <=> D-Ribulose 5-phosphate (R01056, EC 5.3.1.6). Catalysed by ribose 5-phosphate isomerase B: rpiB (BTDUT50_02440).

Coenzyme A biosynthesis, pantothenate => CoA (module M00120, complete in this genome):
1. Pantothenate <=> D-4'-Phosphopantothenate. ATP + Pantothenate <=> ADP + D-4'-Phosphopantothenate (R03018, EC 2.7.1.33). Catalysed by type III pantothenate kinase: BTDUT50_01365.
2. D-4'-Phosphopantothenate <=> (R)-4'-Phosphopantothenoyl-L-cysteine. CTP + D-4'-Phosphopantothenate + L-Cysteine <=> CMP + Diphosphate + (R)-4'-Phosphopantothenoyl-L-cysteine (R04231, EC 6.3.2.5). Catalysed by phosphopantothenoylcysteine decarboxylase / phosphopantothenate---cysteine ligase: coaBC (BTDUT50_07085).
3. (R)-4'-Phosphopantothenoyl-L-cysteine <=> Pantetheine 4'-phosphate. (R)-4'-Phosphopantothenoyl-L-cysteine <=> Pantetheine 4'-phosphate + CO2 (R03269, EC 4.1.1.36). Catalysed by phosphopantothenoylcysteine decarboxylase / phosphopantothenate---cysteine ligase: coaBC.
4. Pantetheine 4'-phosphate <=> Dephospho-CoA. ATP + Pantetheine 4'-phosphate <=> Diphosphate + Dephospho-CoA (R03035, EC 2.7.7.3). Catalysed by pantetheine-phosphate adenylyltransferase: BTDUT50_06795.
5. Dephospho-CoA <=> CoA. ATP + Dephospho-CoA <=> ADP + CoA (R00130, EC 2.7.1.24). Catalysed by dephospho-CoA kinase: BTDUT50_13090.

Molybdenum cofactor biosynthesis, GTP => molybdenum cofactor (module M00880, complete in this genome):
1. GTP <=> (8S)-3',8-Cyclo-7,8-dihydroguanosine 5'-triphosphate. GTP + S-Adenosyl-L-methionine + Reduced acceptor <=> (8S)-3',8-Cyclo-7,8-dihydroguanosine 5'-triphosphate + 5'-Deoxyadenosine + L-Methionine + Acceptor (R09394, EC 4.1.99.22). Catalysed by GTP 3',8-cyclase: moaA (BTDUT50_10995).
2. (8S)-3',8-Cyclo-7,8-dihydroguanosine 5'-triphosphate <=> Precursor Z. (8S)-3',8-Cyclo-7,8-dihydroguanosine 5'-triphosphate + H2O <=> Precursor Z + Diphosphate (R11372, EC 4.6.1.17). Catalysed by cyclic pyranopterin monophosphate synthase: moaC (BTDUT50_10960).
3. Precursor Z <=> Molybdopterin. Precursor Z + 2 Thiocarboxy-[sulfur-carrier protein] <=> Molybdopterin + 2 Sulfur-carrier protein (R09395, EC 2.8.1.12). Catalysed by molybdopterin synthase catalytic subunit: BTDUT50_10970.
4. Molybdopterin <=> Adenylated molybdopterin. ATP + Molybdopterin <=> Diphosphate + Adenylated molybdopterin (R09726, EC 2.7.7.75). Catalysed by molybdopterin adenylyltransferase: BTDUT50_10990.
5. Adenylated molybdopterin <=> Molybdoenzyme molybdenum cofactor. Adenylated molybdopterin + Molybdate <=> Molybdoenzyme molybdenum cofactor + AMP + H2O (R09735, EC 2.10.1.1). Catalysed by molybdopterin molybdotransferase: BTDUT50_10980.

Adenine ribonucleotide biosynthesis, IMP => ADP,ATP (module M00049, complete in this genome):
1. IMP <=> N6-(1,2-Dicarboxyethyl)-AMP. GTP + IMP + L-Aspartate <=> GDP + Orthophosphate + N6-(1,2-Dicarboxyethyl)-AMP (R01135, EC 6.3.4.4). Catalysed by adenylosuccinate synthase: BTDUT50_01860.
2. N6-(1,2-Dicarboxyethyl)-AMP <=> AMP. N6-(1,2-Dicarboxyethyl)-AMP <=> Fumarate + AMP (R01083, EC 4.3.2.2). Catalysed by adenylosuccinate lyase: BTDUT50_00390.
3. AMP <=> ADP. ATP + AMP <=> 2 ADP (R00127, EC 2.7.4.3). Catalysed by adenylate kinase: BTDUT50_00980.
4. ADP <=> ATP. ATP + NDP <=> ADP + Nucleoside triphosphate (R00331, EC 2.7.4.6). Catalysed by nucleoside-diphosphate kinase: BTDUT50_10435.

Polyamine biosynthesis, arginine => agmatine => putrescine => spermidine (module M00133, complete in this genome):
1. L-Arginine <=> Agmatine. L-Arginine <=> Agmatine + CO2 (R00566, EC 4.1.1.19). Catalysed by arginine decarboxylase: BTDUT50_06600.
2. Agmatine <=> Putrescine. Agmatine + H2O <=> Putrescine + Urea (R01157, EC 3.5.3.11). Catalysed by agmatinase: speB (BTDUT50_02265).
3. New starting compound: S-Adenosyl-L-methionine <=> S-Adenosylmethioninamine. S-Adenosyl-L-methionine + H+ <=> S-Adenosylmethioninamine + CO2 (R00178, EC 4.1.1.50). Catalysed by S-adenosylmethionine decarboxylase: BTDUT50_13080.
4. S-Adenosylmethioninamine + Putrescine <=> Spermidine. S-Adenosylmethioninamine + Putrescine <=> 5'-Methylthioadenosine + Spermidine (R01920, EC 2.5.1.16). Catalysed by spermidine synthase: BTDUT50_02260, BTDUT50_08855.

C1-unit interconversion, prokaryotes (module M00140, complete in this genome):
1. Tetrahydrofolate <=> 5,10-Methylenetetrahydrofolate. 5,10-Methylenetetrahydrofolate + Glycine + H2O <=> Tetrahydrofolate + L-Serine (R00945, EC 2.1.2.1). Catalysed by glycine hydroxymethyltransferase: BTDUT50_02450.
2. 5,10-Methylenetetrahydrofolate <=> 5,10-Methenyltetrahydrofolate. 5,10-Methylenetetrahydrofolate + NADP+ <=> 5,10-Methenyltetrahydrofolate + NADPH (R01220, EC 1.5.1.5). Catalysed by methylenetetrahydrofolate dehydrogenase (NADP+) / methenyltetrahydrofolate cyclohydrolase: BTDUT50_11320.
3. 5,10-Methenyltetrahydrofolate <=> 10-Formyltetrahydrofolate. 5,10-Methenyltetrahydrofolate + H2O <=> 10-Formyltetrahydrofolate + H+ (R01655, EC 3.5.4.9). Catalysed by methylenetetrahydrofolate dehydrogenase (NADP+) / methenyltetrahydrofolate cyclohydrolase: BTDUT50_11320.
4. 10-Formyltetrahydrofolate <=> Tetrahydrofolate. Tetrahydrofolate + Formate + ATP <=> ADP + Orthophosphate + 10-Formyltetrahydrofolate (R00943, EC 6.3.4.3). Catalysed by formate--tetrahydrofolate ligase: BTDUT50_08130.

Formaldehyde assimilation, ribulose monophosphate pathway (module M00345, complete in this genome):
1. D-Ribulose 5-phosphate + Formaldehyde <=> D-arabino-Hex-3-ulose 6-phosphate (R05338, EC 4.1.2.43). Catalysed by 3-hexulose-6-phosphate synthase: hxlA (BTDUT50_14180).
2. D-arabino-Hex-3-ulose 6-phosphate <=> D-Fructose 6-phosphate (R05339, EC 5.3.1.27). Catalysed by 6-phospho-3-hexuloisomerase: hxlB (BTDUT50_14175).
3. D-Fructose 6-phosphate <=> D-Fructose 1,6-bisphosphate. Reaction R00756 (pfkA), as in step 3 of module M00001.
4. D-Fructose 1,6-bisphosphate <=> D-Glyceraldehyde 3-phosphate. Reaction R01068 (fba), as in step 4 of module M00001.

Histidine degradation, histidine => N-formiminoglutamate => glutamate (module M00045, complete in this genome):
1. L-Histidine <=> Urocanate. L-Histidine <=> Urocanate + Ammonia (R01168, EC 4.3.1.3). Catalysed by histidine ammonia-lyase: hutH (BTDUT50_08220).
2. Urocanate <=> 4-Imidazolone-5-propanoate. 4-Imidazolone-5-propanoate <=> Urocanate + H2O (R02914, EC 4.2.1.49). Catalysed by urocanate hydratase: hutU (BTDUT50_08225).
3. 4-Imidazolone-5-propanoate <=> N-Formimino-L-glutamate. 4-Imidazolone-5-propanoate + H2O <=> N-Formimino-L-glutamate (R02288, EC 3.5.2.7). Catalysed by imidazolonepropionase: BTDUT50_08230.
4. N-Formimino-L-glutamate <=> N-Formyl-L-glutamate. Reaction R02286. No gene is listed for this step.
5. N-Formyl-L-glutamate <=> L-Glutamate. Reaction R00525. No gene is listed for this step.
  Alternative to steps 4-5: N-Formimino-L-glutamate <=> L-Glutamate. N-Formimino-L-glutamate + H2O <=> L-Glutamate + Formamide (R02285, EC 3.5.3.8). Catalysed by formiminoglutamase: hutG (BTDUT50_08235).

Assimilatory sulfate reduction, sulfate => H2S (module M00176, complete in this genome):
1. Sulfate <=> Adenylyl sulfate. ATP + Sulfate <=> Diphosphate + Adenylyl sulfate (R00529, EC 2.7.7.4). Catalysed by sulfate adenylyltransferase: sat (BTDUT50_14990).
2. Adenylyl sulfate <=> 3'-Phosphoadenylyl sulfate. ATP + Adenylyl sulfate <=> ADP + 3'-Phosphoadenylyl sulfate (R00509, EC 2.7.1.25). Catalysed by adenylylsulfate kinase: cysC (BTDUT50_14995).
3. 3'-Phosphoadenylyl sulfate <=> Sulfite. Thioredoxin + 3'-Phosphoadenylyl sulfate <=> Thioredoxin disulfide + Sulfite + Adenosine 3',5'-bisphosphate (R02021, EC 1.8.4.8). Catalysed by phosphoadenosine phosphosulfate reductase: BTDUT50_14980.
4. Sulfite <=> Hydrogen sulfide. Hydrogen sulfide + 3 NADP+ + 3 H2O <=> Sulfite + 3 NADPH + 3 H+ (R00858, EC 1.8.1.2). Catalysed by sulfite reductase (NADPH) flavoprotein alpha-component: BTDUT50_08045; sulfite reductase (NADPH) hemoprotein beta-component: BTDUT50_08050.

Glycine cleavage system (module M00621, complete in this genome):
1. Glycine + Lipoylprotein <=> [Protein]-S8-aminomethyldihydrolipoyllysine + CO2 (R03425, EC 1.4.4.2). Catalysed by glycine cleavage system P protein (glycine dehydrogenase) subunit 1: BTDUT50_11475; glycine cleavage system P protein (glycine dehydrogenase) subunit 2: BTDUT50_11470.
